TCA cycle III (animals) in Isoalcanivorax pacificus
Subsystem of Alcanivorax-pacificus (paromita98/RECONSTRUCTION-OF-GENOME-SCALE-METABOLIC-MODEL), a genome-scale metabolic model of Isoalcanivorax pacificus. It holds 24 reactions and 8 genes.

reaction | equation | compartment | EC | gene rule | PMID
(S)-malate:NAD+ oxidoreductase | NAD + L-Malate ⇌ H+ + NADH + Oxaloacetate | cytosol | 1.1.1.37 | NZ_CP004387_1_1940457_1939480 | -
acetyl-CoA:oxaloacetate C-acetyltransferase (thioester-hydrolysing) | H2O + Acetyl-CoA + Oxaloacetate → H+ + CoA + Citrate | cytosol | 2.3.3.3, 2.3.3.16, 2.3.3.1, 4.1.3.7 | NZ_CP004387_1_2125615_2124545 | -
citrate hydroxymutase | Citrate ⇌ Isocitrate | cytosol | 4.2.1.3, 4.2.1.4 | NZ_CP004387_1_2207663_2210242 | -
Isocitrate:NAD+ oxidoreductase (decarboxylating) | NAD + Isocitrate → CO2 + NADH + 2-Oxoglutarate | cytosol | 1.1.1.286, 1.1.1.41 | - | -
isocitrate hydro-lyase (cis-aconitate-forming) | Isocitrate ⇌ H2O + cis-Aconitate | cytosol | 4.2.1.3, 4.2.1.4 | NZ_CP004387_1_2207663_2210242 | -
citrate hydro-lyase (cis-aconitate-forming) | Citrate ⇌ H2O + cis-Aconitate | cytosol | 4.2.1.3, 4.2.1.4 | NZ_CP004387_1_2207663_2210242 | -
isocitrate hydro-lyase (cis-aconitate-forming) | D-threo-Isocitric acid ⇌ H2O + cis-Aconitate | cytosol | 4.2.1.3, 4.2.1.4 | NZ_CP004387_1_2207663_2210242 | -
isocitrate hydro-lyase (cis-aconitate-forming) | D-erythro-Isocitric acid ⇌ H2O + cis-Aconitate | cytosol | 4.2.1.3, 4.2.1.4 | NZ_CP004387_1_2207663_2210242 | -
citrate hydroxymutase | Citrate ⇌ D-threo-Isocitric acid | cytosol | 4.2.1.3, 4.2.1.4 | NZ_CP004387_1_2207663_2210242 | -
isocitrate dehydrogenase (NAD+) | NAD + D-threo-Isocitric acid → CO2 + NADH + 2-Oxoglutarate | cytosol | 1.1.1.286, 1.1.1.41 | - | -
citrate hydroxymutase | Citrate ⇌ D-erythro-Isocitric acid | cytosol | 4.2.1.3, 4.2.1.4 | NZ_CP004387_1_2207663_2210242 | -
(S)-malate hydro-lyase (fumarate-forming) | L-Malate ⇌ H2O + Fumarate | cytosol | 4.2.1.2 | NZ_CP004387_1_4141861_4140509 | -
fumarate reductase | Fumarate + Menaquinol 8 → Succinate + Menaquinone 8 | cytosol | 1.3.5.1 | NZ_CP004387_1_1780771_1782543 or NZ_CP004387_1_1782562_1783269 | -
Succinate:CoA ligase (ADP-forming) | ATP + CoA + Succinate ⇌ Phosphate + ADP + Succinyl-CoA | cytosol | 6.2.1.5 | NZ_CP004387_1_1789479_1790621 and NZ_CP004387_1_1790645_1791502 | -
Succinate:CoA ligase (GDP-forming) | CoA + GTP + Succinate → Phosphate + GDP + Succinyl-CoA | cytosol | 6.2.1.4 | NZ_CP004387_1_1789479_1790621 and NZ_CP004387_1_1790645_1791502 | -
Succinate:CoA ligase (IDP-forming) | CoA + Succinate + ITP → Phosphate + Succinyl-CoA + IDP | cytosol | 6.2.1.4 | NZ_CP004387_1_1789479_1790621 and NZ_CP004387_1_1790645_1791502 | -
Itaconate:CoA ligase (IDP-forming) | H+ + CoA + ITP + Itaconate ⇌ Phosphate + IDP + Itaconyl-CoA | cytosol | 6.2.1.4 | NZ_CP004387_1_1789479_1790621 and NZ_CP004387_1_1790645_1791502 | -
Itaconate:CoA ligase (ADP-forming) | H+ + ATP + CoA + Itaconate ⇌ Phosphate + ADP + Itaconyl-CoA | cytosol | 6.2.1.5 | NZ_CP004387_1_1789479_1790621 and NZ_CP004387_1_1790645_1791502 | -
Itaconate:CoA ligase (GDP-forming) | H+ + CoA + GTP + Itaconate ⇌ Phosphate + GDP + Itaconyl-CoA | cytosol | 6.2.1.4 | NZ_CP004387_1_1789479_1790621 and NZ_CP004387_1_1790645_1791502 | -
fumarate reductase complex (i.e. FRD, involved in anaerobic respiration, repressed in aerobic respiration) | Succinate + Ubiquinone-8 → Fumarate + Ubiquinol-8 | cytosol | 1.3.5.1 | NZ_CP004387_1_1780771_1782543 or NZ_CP004387_1_1782562_1783269 | -
fumarate reductase | Fumarate + 2-Demethylmenaquinol 8 → Succinate + 2-Demethylmenaquinone 8 | cytosol | 1.3.5.1 | NZ_CP004387_1_1780771_1782543 or NZ_CP004387_1_1782562_1783269 | -
Succinic dehydrogenase | Succinate + Ubiquinone-6 → Fumarate + Ubiquinol-6 | cytosol | 1.3.5.1 | NZ_CP004387_1_1780771_1782543 or NZ_CP004387_1_1782562_1783269 | -
succinate dehydrogenase (menaquinol 7:0 proton) | Fumarate [cytosol] + mql7 [extracellular space] ⇌ Succinate [cytosol] + Menaquinone 7 [extracellular space] | several | 1.3.5.1 | NZ_CP004387_1_1780771_1782543 or NZ_CP004387_1_1782562_1783269 | -
succinate dehydrogenase (methylmenaquinol 7: 0proton) | Fumarate [cytosol] + methymenaquinol 7 [extracellular space] → Succinate [cytosol] + methylmenaquinone 7 [extracellular space] | several | 1.3.5.1 | NZ_CP004387_1_1780771_1782543 or NZ_CP004387_1_1782562_1783269 | -

Genes: NZ_CP004387_1_1940457_1939480, NZ_CP004387_1_2125615_2124545, NZ_CP004387_1_1789479_1790621, NZ_CP004387_1_1790645_1791502, NZ_CP004387_1_4141861_4140509, NZ_CP004387_1_2207663_2210242, NZ_CP004387_1_1780771_1782543, NZ_CP004387_1_1782562_1783269